One subsystem of Path2Models BMID000000142270, a genome-scale metabolic model of Mycoplasma gallisepticum NY01_2001.047-5-1P: 2 reactions and 1 gene.
The model assigns no subsystems; reactions are grouped by the KEGG pathway of their KEGG reaction, so a group may be only a fragment of its pathway. Arrows are two-way because the pipeline did not curate directions.

reaction | equation | compartment | EC | gene rule | PMID
Reduced flavodoxin:dinitrogen oxidoreductase (ATP-hydrolysing) | H2O + ATP + 6 a reduced flavodoxin + dinitrogen ⇌ 2 NH4(+) + 6 an oxidized flavodoxin + ADP + phosphate | intracellular | 1.19.6.1 | HFMG01NYA_2440 | -
reduced ferredoxin:dinitrogen oxidoreductase (ATP-hydrolysing) | 8 H(+) + 8 reduced ferredoxin + 16 H2O + 16 ATP + dinitrogen ⇌ 2 NH4(+) + 8 oxidized ferredoxin + 16 ADP + 16 phosphate + H2 | intracellular | 1.18.6.1 | HFMG01NYA_2440 | -

Subsystem: Nitrogen metabolism